1338_or_mb1_mdr_rdr_dp_mb2_lib_bz_fix (JorgeAEP/JorgeEspejel_MasterThesis): Phosphonate and phosphate metabolism
Organism: an organism or community that the file does not name
4 reactions and 2 genes.
The model file names no subsystems; reactions are grouped by the subsystem or pathway that their identifiers have in BiGG, VMH, KEGG or MetaCyc, so a group may be only a fragment of its pathway.

- 3 H+ + Phosphoenolpyruvate <=> 3-Phosphonopyruvate in the cytosol. PPPM, no gene assigned.
- 3-Phosphonopyruvate <=> Phosphonoacetaldehyde + CO2 + 2 H+ in the cytosol. P3PCL, no gene assigned.
- Phosphonoacetaldehyde + H2O + H+ + NAD+ => NADH + Phosphonoacetate in the cytosol. PHHL2, encoded by JHFHOD_03220.
- H2O + Phosphonoacetate <=> Acetate + 3 H+ + Phosphate in the cytosol. PHHL, encoded by JHFHOD_00720.